modelSCE_Insulin (edkerk/pcSecYeastSpecies): Reactions with no subsystem (part 119 of 132)
Organism: Saccharomyces cerevisiae S288C
21258 reactions and 874 genes.

19987. r_YDR320C_peptide_translation
   2678 H2O + 1339 ATP + 1339 GTP + 35 Ala-tRNA(Ala) + 19 Arg-tRNA(Arg) + 53 Asn-tRNA(Asn) + 56 Asp-tRNA(Asp) + 2 Cys-tRNA(Cys) + 15 Gln-tRNA(Gln) + 47 Glu-tRNA(Glu) + 18 Gly-tRNA(Gly) + 9 His-tRNA(His) + 43 Ile-tRNA(Ile) + 59 Leu-tRNA(Leu) + 64 Lys-tRNA(Lys) + 15 Met-tRNA(Met) + 25 Phe-tRNA(Phe) + 39 Pro-tRNA(Pro) + 80 Ser-tRNA(Ser) + 45 Thr-tRNA(Thr) + 7 Trp-tRNA(Trp) + 15 Tyr-tRNA(Tyr) + 23 Val-tRNA(Val) → 2678 H+ + 2678 phosphate + 1339 ADP + 1339 GDP + 35 tRNA(Ala) + 19 tRNA(Arg) + 53 tRNA(Asn) + 56 tRNA(Asp) + 2 tRNA(Cys) + 15 tRNA(Gln) + 47 tRNA(Glu) + 18 tRNA(Gly) + 9 tRNA(His) + 43 tRNA(Ile) + 59 tRNA(Leu) + 64 tRNA(Lys) + 15 tRNA(Met) + 25 tRNA(Phe) + 39 tRNA(Pro) + 80 tRNA(Ser) + 45 tRNA(Thr) + 7 tRNA(Trp) + 15 tRNA(Tyr) + 23 tRNA(Val) + YDR320C_peptide  (cytoplasm)

19988. r_YDR331W_peptide_translation
   1650 H2O + 825 ATP + 825 GTP + 23 Ala-tRNA(Ala) + 16 Arg-tRNA(Arg) + 29 Asn-tRNA(Asn) + 37 Asp-tRNA(Asp) + 4 Cys-tRNA(Cys) + 11 Gln-tRNA(Gln) + 21 Glu-tRNA(Glu) + 12 Gly-tRNA(Gly) + 14 His-tRNA(His) + 30 Ile-tRNA(Ile) + 39 Leu-tRNA(Leu) + 20 Lys-tRNA(Lys) + 12 Met-tRNA(Met) + 25 Phe-tRNA(Phe) + 9 Pro-tRNA(Pro) + 34 Ser-tRNA(Ser) + 27 Thr-tRNA(Thr) + 4 Trp-tRNA(Trp) + 20 Tyr-tRNA(Tyr) + 25 Val-tRNA(Val) → 1650 H+ + 1650 phosphate + 825 ADP + 825 GDP + 23 tRNA(Ala) + 16 tRNA(Arg) + 29 tRNA(Asn) + 37 tRNA(Asp) + 4 tRNA(Cys) + 11 tRNA(Gln) + 21 tRNA(Glu) + 12 tRNA(Gly) + 14 tRNA(His) + 30 tRNA(Ile) + 39 tRNA(Leu) + 20 tRNA(Lys) + 12 tRNA(Met) + 25 tRNA(Phe) + 9 tRNA(Pro) + 34 tRNA(Ser) + 27 tRNA(Thr) + 4 tRNA(Trp) + 20 tRNA(Tyr) + 25 tRNA(Val) + YDR331W_peptide  (cytoplasm)

19989. r_YDR358W_peptide_translation
   2234 H2O + 1117 ATP + 1117 GTP + 33 Ala-tRNA(Ala) + 22 Arg-tRNA(Arg) + 34 Asn-tRNA(Asn) + 41 Asp-tRNA(Asp) + 4 Cys-tRNA(Cys) + 28 Gln-tRNA(Gln) + 41 Glu-tRNA(Glu) + 22 Gly-tRNA(Gly) + 6 His-tRNA(His) + 31 Ile-tRNA(Ile) + 70 Leu-tRNA(Leu) + 50 Lys-tRNA(Lys) + 10 Met-tRNA(Met) + 14 Phe-tRNA(Phe) + 29 Pro-tRNA(Pro) + 55 Ser-tRNA(Ser) + 27 Thr-tRNA(Thr) + 2 Trp-tRNA(Trp) + 14 Tyr-tRNA(Tyr) + 25 Val-tRNA(Val) → 2234 H+ + 2234 phosphate + 1117 ADP + 1117 GDP + 33 tRNA(Ala) + 22 tRNA(Arg) + 34 tRNA(Asn) + 41 tRNA(Asp) + 4 tRNA(Cys) + 28 tRNA(Gln) + 41 tRNA(Glu) + 22 tRNA(Gly) + 6 tRNA(His) + 31 tRNA(Ile) + 70 tRNA(Leu) + 50 tRNA(Lys) + 10 tRNA(Met) + 14 tRNA(Phe) + 29 tRNA(Pro) + 55 tRNA(Ser) + 27 tRNA(Thr) + 2 tRNA(Trp) + 14 tRNA(Tyr) + 25 tRNA(Val) + YDR358W_peptide  (cytoplasm)

19990. r_YDR434W_peptide_translation
   2142 H2O + 1071 ATP + 1071 GTP + 25 Ala-tRNA(Ala) + 11 Arg-tRNA(Arg) + 35 Asn-tRNA(Asn) + 33 Asp-tRNA(Asp) + 4 Cys-tRNA(Cys) + 24 Gln-tRNA(Gln) + 34 Glu-tRNA(Glu) + 22 Gly-tRNA(Gly) + 13 His-tRNA(His) + 33 Ile-tRNA(Ile) + 66 Leu-tRNA(Leu) + 25 Lys-tRNA(Lys) + 12 Met-tRNA(Met) + 28 Phe-tRNA(Phe) + 25 Pro-tRNA(Pro) + 43 Ser-tRNA(Ser) + 30 Thr-tRNA(Thr) + 10 Trp-tRNA(Trp) + 22 Tyr-tRNA(Tyr) + 40 Val-tRNA(Val) → 2142 H+ + 2142 phosphate + 1071 ADP + 1071 GDP + 25 tRNA(Ala) + 11 tRNA(Arg) + 35 tRNA(Asn) + 33 tRNA(Asp) + 4 tRNA(Cys) + 24 tRNA(Gln) + 34 tRNA(Glu) + 22 tRNA(Gly) + 13 tRNA(His) + 33 tRNA(Ile) + 66 tRNA(Leu) + 25 tRNA(Lys) + 12 tRNA(Met) + 28 tRNA(Phe) + 25 tRNA(Pro) + 43 tRNA(Ser) + 30 tRNA(Thr) + 10 tRNA(Trp) + 22 tRNA(Tyr) + 40 tRNA(Val) + YDR434W_peptide  (cytoplasm)

19991. r_YDR472W_peptide_translation
   1138 H2O + 569 ATP + 569 GTP + 17 Ala-tRNA(Ala) + 17 Arg-tRNA(Arg) + 13 Asn-tRNA(Asn) + 12 Asp-tRNA(Asp) + 4 Cys-tRNA(Cys) + 17 Gln-tRNA(Gln) + 16 Glu-tRNA(Glu) + 17 Gly-tRNA(Gly) + 6 His-tRNA(His) + 17 Ile-tRNA(Ile) + 27 Leu-tRNA(Leu) + 11 Lys-tRNA(Lys) + 8 Met-tRNA(Met) + 17 Phe-tRNA(Phe) + 11 Pro-tRNA(Pro) + 37 Ser-tRNA(Ser) + 16 Thr-tRNA(Thr) + Trp-tRNA(Trp) + 10 Tyr-tRNA(Tyr) + 10 Val-tRNA(Val) → 1138 H+ + 1138 phosphate + 569 ADP + 569 GDP + 17 tRNA(Ala) + 17 tRNA(Arg) + 13 tRNA(Asn) + 12 tRNA(Asp) + 4 tRNA(Cys) + 17 tRNA(Gln) + 16 tRNA(Glu) + 17 tRNA(Gly) + 6 tRNA(His) + 17 tRNA(Ile) + 27 tRNA(Leu) + 11 tRNA(Lys) + 8 tRNA(Met) + 17 tRNA(Phe) + 11 tRNA(Pro) + 37 tRNA(Ser) + 16 tRNA(Thr) + tRNA(Trp) + 10 tRNA(Tyr) + 10 tRNA(Val) + YDR472W_peptide  (cytoplasm)

19992. r_YEL002C_peptide_translation
   1726 H2O + 863 ATP + 863 GTP + 16 Ala-tRNA(Ala) + 17 Arg-tRNA(Arg) + 27 Asn-tRNA(Asn) + 23 Asp-tRNA(Asp) + 4 Cys-tRNA(Cys) + 15 Gln-tRNA(Gln) + 30 Glu-tRNA(Glu) + 22 Gly-tRNA(Gly) + 8 His-tRNA(His) + 27 Ile-tRNA(Ile) + 38 Leu-tRNA(Leu) + 28 Lys-tRNA(Lys) + 3 Met-tRNA(Met) + 28 Phe-tRNA(Phe) + 16 Pro-tRNA(Pro) + 41 Ser-tRNA(Ser) + 27 Thr-tRNA(Thr) + 9 Trp-tRNA(Trp) + 20 Tyr-tRNA(Tyr) + 32 Val-tRNA(Val) → 1726 H+ + 1726 phosphate + 863 ADP + 863 GDP + 16 tRNA(Ala) + 17 tRNA(Arg) + 27 tRNA(Asn) + 23 tRNA(Asp) + 4 tRNA(Cys) + 15 tRNA(Gln) + 30 tRNA(Glu) + 22 tRNA(Gly) + 8 tRNA(His) + 27 tRNA(Ile) + 38 tRNA(Leu) + 28 tRNA(Lys) + 3 tRNA(Met) + 28 tRNA(Phe) + 16 tRNA(Pro) + 41 tRNA(Ser) + 27 tRNA(Thr) + 9 tRNA(Trp) + 20 tRNA(Tyr) + 32 tRNA(Val) + YEL002C_peptide  (cytoplasm)

19993. r_YEL022W_peptide_translation
   5842 H2O + 2921 ATP + 2921 GTP + 60 Ala-tRNA(Ala) + 46 Arg-tRNA(Arg) + 99 Asn-tRNA(Asn) + 95 Asp-tRNA(Asp) + 17 Cys-tRNA(Cys) + 51 Gln-tRNA(Gln) + 116 Glu-tRNA(Glu) + 53 Gly-tRNA(Gly) + 24 His-tRNA(His) + 139 Ile-tRNA(Ile) + 176 Leu-tRNA(Leu) + 110 Lys-tRNA(Lys) + 23 Met-tRNA(Met) + 78 Phe-tRNA(Phe) + 43 Pro-tRNA(Pro) + 138 Ser-tRNA(Ser) + 91 Thr-tRNA(Thr) + 8 Trp-tRNA(Trp) + 34 Tyr-tRNA(Tyr) + 59 Val-tRNA(Val) → 5842 H+ + 5842 phosphate + 2921 ADP + 2921 GDP + 60 tRNA(Ala) + 46 tRNA(Arg) + 99 tRNA(Asn) + 95 tRNA(Asp) + 17 tRNA(Cys) + 51 tRNA(Gln) + 116 tRNA(Glu) + 53 tRNA(Gly) + 24 tRNA(His) + 139 tRNA(Ile) + 176 tRNA(Leu) + 110 tRNA(Lys) + 23 tRNA(Met) + 78 tRNA(Phe) + 43 tRNA(Pro) + 138 tRNA(Ser) + 91 tRNA(Thr) + 8 tRNA(Trp) + 34 tRNA(Tyr) + 59 tRNA(Val) + YEL022W_peptide  (cytoplasm)

19994. r_YEL036C_peptide_translation
   2006 H2O + 1003 ATP + 1003 GTP + 18 Ala-tRNA(Ala) + 25 Arg-tRNA(Arg) + 31 Asn-tRNA(Asn) + 41 Asp-tRNA(Asp) + Cys-tRNA(Cys) + 38 Gln-tRNA(Gln) + 33 Glu-tRNA(Glu) + 30 Gly-tRNA(Gly) + 14 His-tRNA(His) + 24 Ile-tRNA(Ile) + 42 Leu-tRNA(Leu) + 28 Lys-tRNA(Lys) + 14 Met-tRNA(Met) + 27 Phe-tRNA(Phe) + 27 Pro-tRNA(Pro) + 33 Ser-tRNA(Ser) + 18 Thr-tRNA(Thr) + 13 Trp-tRNA(Trp) + 16 Tyr-tRNA(Tyr) + 28 Val-tRNA(Val) → 2006 H+ + 2006 phosphate + 1003 ADP + 1003 GDP + 18 tRNA(Ala) + 25 tRNA(Arg) + 31 tRNA(Asn) + 41 tRNA(Asp) + tRNA(Cys) + 38 tRNA(Gln) + 33 tRNA(Glu) + 30 tRNA(Gly) + 14 tRNA(His) + 24 tRNA(Ile) + 42 tRNA(Leu) + 28 tRNA(Lys) + 14 tRNA(Met) + 27 tRNA(Phe) + 27 tRNA(Pro) + 33 tRNA(Ser) + 18 tRNA(Thr) + 13 tRNA(Trp) + 16 tRNA(Tyr) + 28 tRNA(Val) + YEL036C_peptide  (cytoplasm)

19995. r_YEL037C_peptide_translation
   1598 H2O + 799 ATP + 799 GTP + 48 Ala-tRNA(Ala) + 14 Arg-tRNA(Arg) + 14 Asn-tRNA(Asn) + 22 Asp-tRNA(Asp) + 4 Cys-tRNA(Cys) + 25 Gln-tRNA(Gln) + 46 Glu-tRNA(Glu) + 30 Gly-tRNA(Gly) + 2 His-tRNA(His) + 15 Ile-tRNA(Ile) + 29 Leu-tRNA(Leu) + 15 Lys-tRNA(Lys) + 11 Met-tRNA(Met) + 11 Phe-tRNA(Phe) + 24 Pro-tRNA(Pro) + 29 Ser-tRNA(Ser) + 30 Thr-tRNA(Thr) + 6 Tyr-tRNA(Tyr) + 24 Val-tRNA(Val) → 1598 H+ + 1598 phosphate + 799 ADP + 799 GDP + 48 tRNA(Ala) + 14 tRNA(Arg) + 14 tRNA(Asn) + 22 tRNA(Asp) + 4 tRNA(Cys) + 25 tRNA(Gln) + 46 tRNA(Glu) + 30 tRNA(Gly) + 2 tRNA(His) + 15 tRNA(Ile) + 29 tRNA(Leu) + 15 tRNA(Lys) + 11 tRNA(Met) + 11 tRNA(Phe) + 24 tRNA(Pro) + 29 tRNA(Ser) + 30 tRNA(Thr) + 6 tRNA(Tyr) + 24 tRNA(Val) + YEL037C_peptide  (cytoplasm)

19996. r_YER001W_peptide_translation
   3054 H2O + 1527 ATP + 1527 GTP + 43 Ala-tRNA(Ala) + 36 Arg-tRNA(Arg) + 46 Asn-tRNA(Asn) + 52 Asp-tRNA(Asp) + 10 Cys-tRNA(Cys) + 25 Gln-tRNA(Gln) + 52 Glu-tRNA(Glu) + 34 Gly-tRNA(Gly) + 24 His-tRNA(His) + 42 Ile-tRNA(Ile) + 66 Leu-tRNA(Leu) + 65 Lys-tRNA(Lys) + 12 Met-tRNA(Met) + 47 Phe-tRNA(Phe) + 30 Pro-tRNA(Pro) + 46 Ser-tRNA(Ser) + 47 Thr-tRNA(Thr) + 13 Trp-tRNA(Trp) + 34 Tyr-tRNA(Tyr) + 39 Val-tRNA(Val) → 3054 H+ + 3054 phosphate + 1527 ADP + 1527 GDP + 43 tRNA(Ala) + 36 tRNA(Arg) + 46 tRNA(Asn) + 52 tRNA(Asp) + 10 tRNA(Cys) + 25 tRNA(Gln) + 52 tRNA(Glu) + 34 tRNA(Gly) + 24 tRNA(His) + 42 tRNA(Ile) + 66 tRNA(Leu) + 65 tRNA(Lys) + 12 tRNA(Met) + 47 tRNA(Phe) + 30 tRNA(Pro) + 46 tRNA(Ser) + 47 tRNA(Thr) + 13 tRNA(Trp) + 34 tRNA(Tyr) + 39 tRNA(Val) + YER001W_peptide  (cytoplasm)

19997. r_YER008C_peptide_translation
   5350 H2O + 2675 ATP + 2675 GTP + 57 Ala-tRNA(Ala) + 73 Arg-tRNA(Arg) + 102 Asn-tRNA(Asn) + 60 Asp-tRNA(Asp) + 9 Cys-tRNA(Cys) + 69 Gln-tRNA(Gln) + 150 Glu-tRNA(Glu) + 36 Gly-tRNA(Gly) + 28 His-tRNA(His) + 86 Ile-tRNA(Ile) + 132 Leu-tRNA(Leu) + 94 Lys-tRNA(Lys) + 29 Met-tRNA(Met) + 49 Phe-tRNA(Phe) + 46 Pro-tRNA(Pro) + 124 Ser-tRNA(Ser) + 75 Thr-tRNA(Thr) + 13 Trp-tRNA(Trp) + 37 Tyr-tRNA(Tyr) + 68 Val-tRNA(Val) → 5350 H+ + 5350 phosphate + 2675 ADP + 2675 GDP + 57 tRNA(Ala) + 73 tRNA(Arg) + 102 tRNA(Asn) + 60 tRNA(Asp) + 9 tRNA(Cys) + 69 tRNA(Gln) + 150 tRNA(Glu) + 36 tRNA(Gly) + 28 tRNA(His) + 86 tRNA(Ile) + 132 tRNA(Leu) + 94 tRNA(Lys) + 29 tRNA(Met) + 49 tRNA(Phe) + 46 tRNA(Pro) + 124 tRNA(Ser) + 75 tRNA(Thr) + 13 tRNA(Trp) + 37 tRNA(Tyr) + 68 tRNA(Val) + YER008C_peptide  (cytoplasm)

19998. r_YER019C_A_peptide_translation
   358 H2O + 179 ATP + 179 GTP + 7 Ala-tRNA(Ala) + 5 Arg-tRNA(Arg) + Asn-tRNA(Asn) + 2 Asp-tRNA(Asp) + 7 Gln-tRNA(Gln) + 2 Glu-tRNA(Glu) + 7 Gly-tRNA(Gly) + 2 His-tRNA(His) + 7 Ile-tRNA(Ile) + 9 Leu-tRNA(Leu) + 6 Lys-tRNA(Lys) + 2 Met-tRNA(Met) + 5 Phe-tRNA(Phe) + 3 Pro-tRNA(Pro) + 10 Ser-tRNA(Ser) + 6 Thr-tRNA(Thr) + 2 Tyr-tRNA(Tyr) + 6 Val-tRNA(Val) → 358 H+ + 358 phosphate + 179 ADP + 179 GDP + 7 tRNA(Ala) + 5 tRNA(Arg) + tRNA(Asn) + 2 tRNA(Asp) + 7 tRNA(Gln) + 2 tRNA(Glu) + 7 tRNA(Gly) + 2 tRNA(His) + 7 tRNA(Ile) + 9 tRNA(Leu) + 6 tRNA(Lys) + 2 tRNA(Met) + 5 tRNA(Phe) + 3 tRNA(Pro) + 10 tRNA(Ser) + 6 tRNA(Thr) + 2 tRNA(Tyr) + 6 tRNA(Val) + YER019C_A_peptide  (cytoplasm)

19999. r_YER083C_peptide_translation
   1146 H2O + 573 ATP + 573 GTP + 26 Ala-tRNA(Ala) + 10 Arg-tRNA(Arg) + 14 Asn-tRNA(Asn) + 11 Asp-tRNA(Asp) + 13 Gln-tRNA(Gln) + 10 Glu-tRNA(Glu) + 12 Gly-tRNA(Gly) + 4 His-tRNA(His) + 14 Ile-tRNA(Ile) + 43 Leu-tRNA(Leu) + 18 Lys-tRNA(Lys) + 6 Met-tRNA(Met) + 11 Phe-tRNA(Phe) + 19 Pro-tRNA(Pro) + 29 Ser-tRNA(Ser) + 19 Thr-tRNA(Thr) + 5 Trp-tRNA(Trp) + 9 Tyr-tRNA(Tyr) + 13 Val-tRNA(Val) → 1146 H+ + 1146 phosphate + 573 ADP + 573 GDP + 26 tRNA(Ala) + 10 tRNA(Arg) + 14 tRNA(Asn) + 11 tRNA(Asp) + 13 tRNA(Gln) + 10 tRNA(Glu) + 12 tRNA(Gly) + 4 tRNA(His) + 14 tRNA(Ile) + 43 tRNA(Leu) + 18 tRNA(Lys) + 6 tRNA(Met) + 11 tRNA(Phe) + 19 tRNA(Pro) + 29 tRNA(Ser) + 19 tRNA(Thr) + 5 tRNA(Trp) + 9 tRNA(Tyr) + 13 tRNA(Val) + YER083C_peptide  (cytoplasm)

20000. r_YER087C_B_peptide_translation
   334 H2O + 167 ATP + 167 GTP + 7 Ala-tRNA(Ala) + 3 Arg-tRNA(Arg) + 4 Asn-tRNA(Asn) + 2 Asp-tRNA(Asp) + 4 Gln-tRNA(Gln) + Glu-tRNA(Glu) + 6 Gly-tRNA(Gly) + His-tRNA(His) + 4 Ile-tRNA(Ile) + 8 Leu-tRNA(Leu) + 8 Lys-tRNA(Lys) + 2 Met-tRNA(Met) + 4 Phe-tRNA(Phe) + 5 Pro-tRNA(Pro) + 10 Ser-tRNA(Ser) + 4 Thr-tRNA(Thr) + Tyr-tRNA(Tyr) + 9 Val-tRNA(Val) → 334 H+ + 334 phosphate + 167 ADP + 167 GDP + 7 tRNA(Ala) + 3 tRNA(Arg) + 4 tRNA(Asn) + 2 tRNA(Asp) + 4 tRNA(Gln) + tRNA(Glu) + 6 tRNA(Gly) + tRNA(His) + 4 tRNA(Ile) + 8 tRNA(Leu) + 8 tRNA(Lys) + 2 tRNA(Met) + 4 tRNA(Phe) + 5 tRNA(Pro) + 10 tRNA(Ser) + 4 tRNA(Thr) + tRNA(Tyr) + 9 tRNA(Val) + YER087C_B_peptide  (cytoplasm)

20001. r_YER100W_peptide_translation
   1006 H2O + 503 ATP + 503 GTP + 14 Ala-tRNA(Ala) + 11 Arg-tRNA(Arg) + 15 Asn-tRNA(Asn) + 15 Asp-tRNA(Asp) + Cys-tRNA(Cys) + 7 Gln-tRNA(Gln) + 19 Glu-tRNA(Glu) + 13 Gly-tRNA(Gly) + 5 His-tRNA(His) + 16 Ile-tRNA(Ile) + 20 Leu-tRNA(Leu) + 19 Lys-tRNA(Lys) + 8 Met-tRNA(Met) + 10 Phe-tRNA(Phe) + 18 Pro-tRNA(Pro) + 17 Ser-tRNA(Ser) + 21 Thr-tRNA(Thr) + 3 Trp-tRNA(Trp) + 10 Tyr-tRNA(Tyr) + 9 Val-tRNA(Val) → 1006 H+ + 1006 phosphate + 503 ADP + 503 GDP + 14 tRNA(Ala) + 11 tRNA(Arg) + 15 tRNA(Asn) + 15 tRNA(Asp) + tRNA(Cys) + 7 tRNA(Gln) + 19 tRNA(Glu) + 13 tRNA(Gly) + 5 tRNA(His) + 16 tRNA(Ile) + 20 tRNA(Leu) + 19 tRNA(Lys) + 8 tRNA(Met) + 10 tRNA(Phe) + 18 tRNA(Pro) + 17 tRNA(Ser) + 21 tRNA(Thr) + 3 tRNA(Trp) + 10 tRNA(Tyr) + 9 tRNA(Val) + YER100W_peptide  (cytoplasm)

20002. r_YFL005W_peptide_translation
   866 H2O + 433 ATP + 433 GTP + 11 Ala-tRNA(Ala) + 7 Arg-tRNA(Arg) + 16 Asn-tRNA(Asn) + 14 Asp-tRNA(Asp) + 3 Cys-tRNA(Cys) + 6 Gln-tRNA(Gln) + 12 Glu-tRNA(Glu) + 20 Gly-tRNA(Gly) + His-tRNA(His) + 19 Ile-tRNA(Ile) + 16 Leu-tRNA(Leu) + 19 Lys-tRNA(Lys) + 5 Met-tRNA(Met) + 10 Phe-tRNA(Phe) + 2 Pro-tRNA(Pro) + 19 Ser-tRNA(Ser) + 15 Thr-tRNA(Thr) + 2 Trp-tRNA(Trp) + 4 Tyr-tRNA(Tyr) + 15 Val-tRNA(Val) → 866 H+ + 866 phosphate + 433 ADP + 433 GDP + 11 tRNA(Ala) + 7 tRNA(Arg) + 16 tRNA(Asn) + 14 tRNA(Asp) + 3 tRNA(Cys) + 6 tRNA(Gln) + 12 tRNA(Glu) + 20 tRNA(Gly) + tRNA(His) + 19 tRNA(Ile) + 16 tRNA(Leu) + 19 tRNA(Lys) + 5 tRNA(Met) + 10 tRNA(Phe) + 2 tRNA(Pro) + 19 tRNA(Ser) + 15 tRNA(Thr) + 2 tRNA(Trp) + 4 tRNA(Tyr) + 15 tRNA(Val) + YFL005W_peptide  (cytoplasm)

20003. r_YFL025C_peptide_translation
   4122 H2O + 2061 ATP + 2061 GTP + 52 Ala-tRNA(Ala) + 38 Arg-tRNA(Arg) + 66 Asn-tRNA(Asn) + 47 Asp-tRNA(Asp) + 9 Cys-tRNA(Cys) + 32 Gln-tRNA(Gln) + 51 Glu-tRNA(Glu) + 41 Gly-tRNA(Gly) + 24 His-tRNA(His) + 87 Ile-tRNA(Ile) + 135 Leu-tRNA(Leu) + 51 Lys-tRNA(Lys) + 26 Met-tRNA(Met) + 67 Phe-tRNA(Phe) + 46 Pro-tRNA(Pro) + 90 Ser-tRNA(Ser) + 53 Thr-tRNA(Thr) + 15 Trp-tRNA(Trp) + 43 Tyr-tRNA(Tyr) + 57 Val-tRNA(Val) → 4122 H+ + 4122 phosphate + 2061 ADP + 2061 GDP + 52 tRNA(Ala) + 38 tRNA(Arg) + 66 tRNA(Asn) + 47 tRNA(Asp) + 9 tRNA(Cys) + 32 tRNA(Gln) + 51 tRNA(Glu) + 41 tRNA(Gly) + 24 tRNA(His) + 87 tRNA(Ile) + 135 tRNA(Leu) + 51 tRNA(Lys) + 26 tRNA(Met) + 67 tRNA(Phe) + 46 tRNA(Pro) + 90 tRNA(Ser) + 53 tRNA(Thr) + 15 tRNA(Trp) + 43 tRNA(Tyr) + 57 tRNA(Val) + YFL025C_peptide  (cytoplasm)

20004. r_YFL038C_peptide_translation
   830 H2O + 415 ATP + 415 GTP + 8 Ala-tRNA(Ala) + 7 Arg-tRNA(Arg) + 12 Asn-tRNA(Asn) + 17 Asp-tRNA(Asp) + 4 Cys-tRNA(Cys) + 9 Gln-tRNA(Gln) + 12 Glu-tRNA(Glu) + 15 Gly-tRNA(Gly) + His-tRNA(His) + 11 Ile-tRNA(Ile) + 20 Leu-tRNA(Leu) + 18 Lys-tRNA(Lys) + 6 Met-tRNA(Met) + 8 Phe-tRNA(Phe) + Pro-tRNA(Pro) + 15 Ser-tRNA(Ser) + 18 Thr-tRNA(Thr) + 2 Trp-tRNA(Trp) + 9 Tyr-tRNA(Tyr) + 14 Val-tRNA(Val) → 830 H+ + 830 phosphate + 415 ADP + 415 GDP + 8 tRNA(Ala) + 7 tRNA(Arg) + 12 tRNA(Asn) + 17 tRNA(Asp) + 4 tRNA(Cys) + 9 tRNA(Gln) + 12 tRNA(Glu) + 15 tRNA(Gly) + tRNA(His) + 11 tRNA(Ile) + 20 tRNA(Leu) + 18 tRNA(Lys) + 6 tRNA(Met) + 8 tRNA(Phe) + tRNA(Pro) + 15 tRNA(Ser) + 18 tRNA(Thr) + 2 tRNA(Trp) + 9 tRNA(Tyr) + 14 tRNA(Val) + YFL038C_peptide  (cytoplasm)

20005. r_YFR051C_peptide_translation
   2190 H2O + 1095 ATP + 1095 GTP + 45 Ala-tRNA(Ala) + 25 Arg-tRNA(Arg) + 26 Asn-tRNA(Asn) + 35 Asp-tRNA(Asp) + Cys-tRNA(Cys) + 25 Gln-tRNA(Gln) + 42 Glu-tRNA(Glu) + 24 Gly-tRNA(Gly) + 14 His-tRNA(His) + 39 Ile-tRNA(Ile) + 41 Leu-tRNA(Leu) + 28 Lys-tRNA(Lys) + 13 Met-tRNA(Met) + 23 Phe-tRNA(Phe) + 24 Pro-tRNA(Pro) + 64 Ser-tRNA(Ser) + 29 Thr-tRNA(Thr) + 2 Trp-tRNA(Trp) + 16 Tyr-tRNA(Tyr) + 31 Val-tRNA(Val) → 2190 H+ + 2190 phosphate + 1095 ADP + 1095 GDP + 45 tRNA(Ala) + 25 tRNA(Arg) + 26 tRNA(Asn) + 35 tRNA(Asp) + tRNA(Cys) + 25 tRNA(Gln) + 42 tRNA(Glu) + 24 tRNA(Gly) + 14 tRNA(His) + 39 tRNA(Ile) + 41 tRNA(Leu) + 28 tRNA(Lys) + 13 tRNA(Met) + 23 tRNA(Phe) + 24 tRNA(Pro) + 64 tRNA(Ser) + 29 tRNA(Thr) + 2 tRNA(Trp) + 16 tRNA(Tyr) + 31 tRNA(Val) + YFR051C_peptide  (cytoplasm)

20006. r_YGL020C_peptide_translation
   946 H2O + 473 ATP + 473 GTP + 19 Ala-tRNA(Ala) + 4 Arg-tRNA(Arg) + 12 Asn-tRNA(Asn) + 10 Asp-tRNA(Asp) + 9 Gln-tRNA(Gln) + 14 Glu-tRNA(Glu) + 8 Gly-tRNA(Gly) + 7 His-tRNA(His) + 14 Ile-tRNA(Ile) + 25 Leu-tRNA(Leu) + 25 Lys-tRNA(Lys) + 7 Met-tRNA(Met) + 15 Phe-tRNA(Phe) + 7 Pro-tRNA(Pro) + 17 Ser-tRNA(Ser) + 11 Thr-tRNA(Thr) + 8 Trp-tRNA(Trp) + 7 Tyr-tRNA(Tyr) + 17 Val-tRNA(Val) → 946 H+ + 946 phosphate + 473 ADP + 473 GDP + 19 tRNA(Ala) + 4 tRNA(Arg) + 12 tRNA(Asn) + 10 tRNA(Asp) + 9 tRNA(Gln) + 14 tRNA(Glu) + 8 tRNA(Gly) + 7 tRNA(His) + 14 tRNA(Ile) + 25 tRNA(Leu) + 25 tRNA(Lys) + 7 tRNA(Met) + 15 tRNA(Phe) + 7 tRNA(Pro) + 17 tRNA(Ser) + 11 tRNA(Thr) + 8 tRNA(Trp) + 7 tRNA(Tyr) + 17 tRNA(Val) + YGL020C_peptide  (cytoplasm)

20007. r_YGL095C_peptide_translation
   2314 H2O + 1157 ATP + 1157 GTP + 19 Ala-tRNA(Ala) + 31 Arg-tRNA(Arg) + 37 Asn-tRNA(Asn) + 39 Asp-tRNA(Asp) + 5 Cys-tRNA(Cys) + 30 Gln-tRNA(Gln) + 45 Glu-tRNA(Glu) + 17 Gly-tRNA(Gly) + 11 His-tRNA(His) + 44 Ile-tRNA(Ile) + 63 Leu-tRNA(Leu) + 45 Lys-tRNA(Lys) + 12 Met-tRNA(Met) + 28 Phe-tRNA(Phe) + 16 Pro-tRNA(Pro) + 47 Ser-tRNA(Ser) + 31 Thr-tRNA(Thr) + 3 Trp-tRNA(Trp) + 19 Tyr-tRNA(Tyr) + 36 Val-tRNA(Val) → 2314 H+ + 2314 phosphate + 1157 ADP + 1157 GDP + 19 tRNA(Ala) + 31 tRNA(Arg) + 37 tRNA(Asn) + 39 tRNA(Asp) + 5 tRNA(Cys) + 30 tRNA(Gln) + 45 tRNA(Glu) + 17 tRNA(Gly) + 11 tRNA(His) + 44 tRNA(Ile) + 63 tRNA(Leu) + 45 tRNA(Lys) + 12 tRNA(Met) + 28 tRNA(Phe) + 16 tRNA(Pro) + 47 tRNA(Ser) + 31 tRNA(Thr) + 3 tRNA(Trp) + 19 tRNA(Tyr) + 36 tRNA(Val) + YGL095C_peptide  (cytoplasm)

20008. r_YGL137W_peptide_translation
   3562 H2O + 1781 ATP + 1781 GTP + 63 Ala-tRNA(Ala) + 30 Arg-tRNA(Arg) + 52 Asn-tRNA(Asn) + 61 Asp-tRNA(Asp) + 6 Cys-tRNA(Cys) + 28 Gln-tRNA(Gln) + 77 Glu-tRNA(Glu) + 63 Gly-tRNA(Gly) + 14 His-tRNA(His) + 41 Ile-tRNA(Ile) + 78 Leu-tRNA(Leu) + 51 Lys-tRNA(Lys) + 9 Met-tRNA(Met) + 43 Phe-tRNA(Phe) + 32 Pro-tRNA(Pro) + 66 Ser-tRNA(Ser) + 55 Thr-tRNA(Thr) + 20 Trp-tRNA(Trp) + 33 Tyr-tRNA(Tyr) + 68 Val-tRNA(Val) → 3562 H+ + 3562 phosphate + 1781 ADP + 1781 GDP + 63 tRNA(Ala) + 30 tRNA(Arg) + 52 tRNA(Asn) + 61 tRNA(Asp) + 6 tRNA(Cys) + 28 tRNA(Gln) + 77 tRNA(Glu) + 63 tRNA(Gly) + 14 tRNA(His) + 41 tRNA(Ile) + 78 tRNA(Leu) + 51 tRNA(Lys) + 9 tRNA(Met) + 43 tRNA(Phe) + 32 tRNA(Pro) + 66 tRNA(Ser) + 55 tRNA(Thr) + 20 tRNA(Trp) + 33 tRNA(Tyr) + 68 tRNA(Val) + YGL137W_peptide  (cytoplasm)

20009. r_YGL200C_peptide_translation
   818 H2O + 409 ATP + 409 GTP + 10 Ala-tRNA(Ala) + 13 Arg-tRNA(Arg) + 10 Asn-tRNA(Asn) + 12 Asp-tRNA(Asp) + 3 Cys-tRNA(Cys) + 7 Gln-tRNA(Gln) + 12 Glu-tRNA(Glu) + 10 Gly-tRNA(Gly) + 6 His-tRNA(His) + 12 Ile-tRNA(Ile) + 17 Leu-tRNA(Leu) + 9 Lys-tRNA(Lys) + 2 Met-tRNA(Met) + 17 Phe-tRNA(Phe) + 5 Pro-tRNA(Pro) + 18 Ser-tRNA(Ser) + 15 Thr-tRNA(Thr) + 2 Trp-tRNA(Trp) + 8 Tyr-tRNA(Tyr) + 16 Val-tRNA(Val) → 818 H+ + 818 phosphate + 409 ADP + 409 GDP + 10 tRNA(Ala) + 13 tRNA(Arg) + 10 tRNA(Asn) + 12 tRNA(Asp) + 3 tRNA(Cys) + 7 tRNA(Gln) + 12 tRNA(Glu) + 10 tRNA(Gly) + 6 tRNA(His) + 12 tRNA(Ile) + 17 tRNA(Leu) + 9 tRNA(Lys) + 2 tRNA(Met) + 17 tRNA(Phe) + 5 tRNA(Pro) + 18 tRNA(Ser) + 15 tRNA(Thr) + 2 tRNA(Trp) + 8 tRNA(Tyr) + 16 tRNA(Val) + YGL200C_peptide  (cytoplasm)

20010. r_YGL206C_peptide_translation
   6618 H2O + 3309 ATP + 3309 GTP + 127 Ala-tRNA(Ala) + 52 Arg-tRNA(Arg) + 101 Asn-tRNA(Asn) + 100 Asp-tRNA(Asp) + 14 Cys-tRNA(Cys) + 74 Gln-tRNA(Gln) + 127 Glu-tRNA(Glu) + 67 Gly-tRNA(Gly) + 30 His-tRNA(His) + 128 Ile-tRNA(Ile) + 205 Leu-tRNA(Leu) + 118 Lys-tRNA(Lys) + 22 Met-tRNA(Met) + 67 Phe-tRNA(Phe) + 58 Pro-tRNA(Pro) + 101 Ser-tRNA(Ser) + 76 Thr-tRNA(Thr) + 14 Trp-tRNA(Trp) + 70 Tyr-tRNA(Tyr) + 103 Val-tRNA(Val) → 6618 H+ + 6618 phosphate + 3309 ADP + 3309 GDP + 127 tRNA(Ala) + 52 tRNA(Arg) + 101 tRNA(Asn) + 100 tRNA(Asp) + 14 tRNA(Cys) + 74 tRNA(Gln) + 127 tRNA(Glu) + 67 tRNA(Gly) + 30 tRNA(His) + 128 tRNA(Ile) + 205 tRNA(Leu) + 118 tRNA(Lys) + 22 tRNA(Met) + 67 tRNA(Phe) + 58 tRNA(Pro) + 101 tRNA(Ser) + 76 tRNA(Thr) + 14 tRNA(Trp) + 70 tRNA(Tyr) + 103 tRNA(Val) + YGL206C_peptide  (cytoplasm)

20011. r_YGL226C_A_peptide_translation
   350 H2O + 175 ATP + 175 GTP + 6 Ala-tRNA(Ala) + Asn-tRNA(Asn) + Asp-tRNA(Asp) + Cys-tRNA(Cys) + 3 Gln-tRNA(Gln) + 2 Glu-tRNA(Glu) + 5 Gly-tRNA(Gly) + 2 His-tRNA(His) + 6 Ile-tRNA(Ile) + 10 Leu-tRNA(Leu) + 6 Lys-tRNA(Lys) + 2 Met-tRNA(Met) + 10 Phe-tRNA(Phe) + 2 Pro-tRNA(Pro) + 12 Ser-tRNA(Ser) + 6 Thr-tRNA(Thr) + 5 Tyr-tRNA(Tyr) + 7 Val-tRNA(Val) → 350 H+ + 350 phosphate + 175 ADP + 175 GDP + 6 tRNA(Ala) + tRNA(Asn) + tRNA(Asp) + tRNA(Cys) + 3 tRNA(Gln) + 2 tRNA(Glu) + 5 tRNA(Gly) + 2 tRNA(His) + 6 tRNA(Ile) + 10 tRNA(Leu) + 6 tRNA(Lys) + 2 tRNA(Met) + 10 tRNA(Phe) + 2 tRNA(Pro) + 12 tRNA(Ser) + 6 tRNA(Thr) + 5 tRNA(Tyr) + 7 tRNA(Val) + YGL226C_A_peptide  (cytoplasm)

20012. r_YGL233W_peptide_translation
   3646 H2O + 1823 ATP + 1823 GTP + 35 Ala-tRNA(Ala) + 30 Arg-tRNA(Arg) + 62 Asn-tRNA(Asn) + 62 Asp-tRNA(Asp) + 7 Cys-tRNA(Cys) + 40 Gln-tRNA(Gln) + 72 Glu-tRNA(Glu) + 23 Gly-tRNA(Gly) + 10 His-tRNA(His) + 77 Ile-tRNA(Ile) + 117 Leu-tRNA(Leu) + 63 Lys-tRNA(Lys) + 25 Met-tRNA(Met) + 57 Phe-tRNA(Phe) + 33 Pro-tRNA(Pro) + 78 Ser-tRNA(Ser) + 52 Thr-tRNA(Thr) + 7 Trp-tRNA(Trp) + 26 Tyr-tRNA(Tyr) + 35 Val-tRNA(Val) → 3646 H+ + 3646 phosphate + 1823 ADP + 1823 GDP + 35 tRNA(Ala) + 30 tRNA(Arg) + 62 tRNA(Asn) + 62 tRNA(Asp) + 7 tRNA(Cys) + 40 tRNA(Gln) + 72 tRNA(Glu) + 23 tRNA(Gly) + 10 tRNA(His) + 77 tRNA(Ile) + 117 tRNA(Leu) + 63 tRNA(Lys) + 25 tRNA(Met) + 57 tRNA(Phe) + 33 tRNA(Pro) + 78 tRNA(Ser) + 52 tRNA(Thr) + 7 tRNA(Trp) + 26 tRNA(Tyr) + 35 tRNA(Val) + YGL233W_peptide  (cytoplasm)

20013. r_YGR048W_peptide_translation
   1450 H2O + 725 ATP + 725 GTP + 17 Ala-tRNA(Ala) + 11 Arg-tRNA(Arg) + 15 Asn-tRNA(Asn) + 23 Asp-tRNA(Asp) + 2 Cys-tRNA(Cys) + 17 Gln-tRNA(Gln) + 24 Glu-tRNA(Glu) + 30 Gly-tRNA(Gly) + 2 His-tRNA(His) + 22 Ile-tRNA(Ile) + 28 Leu-tRNA(Leu) + 34 Lys-tRNA(Lys) + 12 Met-tRNA(Met) + 23 Phe-tRNA(Phe) + 23 Pro-tRNA(Pro) + 36 Ser-tRNA(Ser) + 14 Thr-tRNA(Thr) + Trp-tRNA(Trp) + 7 Tyr-tRNA(Tyr) + 21 Val-tRNA(Val) → 1450 H+ + 1450 phosphate + 725 ADP + 725 GDP + 17 tRNA(Ala) + 11 tRNA(Arg) + 15 tRNA(Asn) + 23 tRNA(Asp) + 2 tRNA(Cys) + 17 tRNA(Gln) + 24 tRNA(Glu) + 30 tRNA(Gly) + 2 tRNA(His) + 22 tRNA(Ile) + 28 tRNA(Leu) + 34 tRNA(Lys) + 12 tRNA(Met) + 23 tRNA(Phe) + 23 tRNA(Pro) + 36 tRNA(Ser) + 14 tRNA(Thr) + tRNA(Trp) + 7 tRNA(Tyr) + 21 tRNA(Val) + YGR048W_peptide  (cytoplasm)

20014. r_YGR167W_peptide_translation
   938 H2O + 469 ATP + 469 GTP + 19 Ala-tRNA(Ala) + 10 Arg-tRNA(Arg) + 12 Asn-tRNA(Asn) + 36 Asp-tRNA(Asp) + 13 Gln-tRNA(Gln) + 28 Glu-tRNA(Glu) + 11 Gly-tRNA(Gly) + 2 His-tRNA(His) + 12 Ile-tRNA(Ile) + 15 Leu-tRNA(Leu) + 23 Lys-tRNA(Lys) + 2 Met-tRNA(Met) + 12 Phe-tRNA(Phe) + 6 Pro-tRNA(Pro) + 14 Ser-tRNA(Ser) + 9 Thr-tRNA(Thr) + 2 Trp-tRNA(Trp) + 2 Tyr-tRNA(Tyr) + 6 Val-tRNA(Val) → 938 H+ + 938 phosphate + 469 ADP + 469 GDP + 19 tRNA(Ala) + 10 tRNA(Arg) + 12 tRNA(Asn) + 36 tRNA(Asp) + 13 tRNA(Gln) + 28 tRNA(Glu) + 11 tRNA(Gly) + 2 tRNA(His) + 12 tRNA(Ile) + 15 tRNA(Leu) + 23 tRNA(Lys) + 2 tRNA(Met) + 12 tRNA(Phe) + 6 tRNA(Pro) + 14 tRNA(Ser) + 9 tRNA(Thr) + 2 tRNA(Trp) + 2 tRNA(Tyr) + 6 tRNA(Val) + YGR167W_peptide  (cytoplasm)

20015. r_YGR199W_peptide_translation
   3042 H2O + 1521 ATP + 1521 GTP + 32 Ala-tRNA(Ala) + 26 Arg-tRNA(Arg) + 35 Asn-tRNA(Asn) + 37 Asp-tRNA(Asp) + 13 Cys-tRNA(Cys) + 25 Gln-tRNA(Gln) + 34 Glu-tRNA(Glu) + 46 Gly-tRNA(Gly) + 26 His-tRNA(His) + 53 Ile-tRNA(Ile) + 78 Leu-tRNA(Leu) + 37 Lys-tRNA(Lys) + 22 Met-tRNA(Met) + 49 Phe-tRNA(Phe) + 30 Pro-tRNA(Pro) + 57 Ser-tRNA(Ser) + 48 Thr-tRNA(Thr) + 25 Trp-tRNA(Trp) + 43 Tyr-tRNA(Tyr) + 44 Val-tRNA(Val) → 3042 H+ + 3042 phosphate + 1521 ADP + 1521 GDP + 32 tRNA(Ala) + 26 tRNA(Arg) + 35 tRNA(Asn) + 37 tRNA(Asp) + 13 tRNA(Cys) + 25 tRNA(Gln) + 34 tRNA(Glu) + 46 tRNA(Gly) + 26 tRNA(His) + 53 tRNA(Ile) + 78 tRNA(Leu) + 37 tRNA(Lys) + 22 tRNA(Met) + 49 tRNA(Phe) + 30 tRNA(Pro) + 57 tRNA(Ser) + 48 tRNA(Thr) + 25 tRNA(Trp) + 43 tRNA(Tyr) + 44 tRNA(Val) + YGR199W_peptide  (cytoplasm)

20016. r_YGR261C_peptide_translation
   3242 H2O + 1621 ATP + 1621 GTP + 48 Ala-tRNA(Ala) + 35 Arg-tRNA(Arg) + 44 Asn-tRNA(Asn) + 54 Asp-tRNA(Asp) + 12 Cys-tRNA(Cys) + 28 Gln-tRNA(Gln) + 52 Glu-tRNA(Glu) + 23 Gly-tRNA(Gly) + 15 His-tRNA(His) + 59 Ile-tRNA(Ile) + 89 Leu-tRNA(Leu) + 55 Lys-tRNA(Lys) + 18 Met-tRNA(Met) + 29 Phe-tRNA(Phe) + 29 Pro-tRNA(Pro) + 94 Ser-tRNA(Ser) + 40 Thr-tRNA(Thr) + 6 Trp-tRNA(Trp) + 34 Tyr-tRNA(Tyr) + 46 Val-tRNA(Val) → 3242 H+ + 3242 phosphate + 1621 ADP + 1621 GDP + 48 tRNA(Ala) + 35 tRNA(Arg) + 44 tRNA(Asn) + 54 tRNA(Asp) + 12 tRNA(Cys) + 28 tRNA(Gln) + 52 tRNA(Glu) + 23 tRNA(Gly) + 15 tRNA(His) + 59 tRNA(Ile) + 89 tRNA(Leu) + 55 tRNA(Lys) + 18 tRNA(Met) + 29 tRNA(Phe) + 29 tRNA(Pro) + 94 tRNA(Ser) + 40 tRNA(Thr) + 6 tRNA(Trp) + 34 tRNA(Tyr) + 46 tRNA(Val) + YGR261C_peptide  (cytoplasm)

20017. r_YGR284C_peptide_translation
   1246 H2O + 623 ATP + 623 GTP + 15 Ala-tRNA(Ala) + 9 Arg-tRNA(Arg) + 17 Asn-tRNA(Asn) + 7 Asp-tRNA(Asp) + 3 Cys-tRNA(Cys) + 11 Gln-tRNA(Gln) + 7 Glu-tRNA(Glu) + 25 Gly-tRNA(Gly) + 2 His-tRNA(His) + 25 Ile-tRNA(Ile) + 34 Leu-tRNA(Leu) + 20 Lys-tRNA(Lys) + 8 Met-tRNA(Met) + 28 Phe-tRNA(Phe) + 7 Pro-tRNA(Pro) + 29 Ser-tRNA(Ser) + 19 Thr-tRNA(Thr) + 5 Trp-tRNA(Trp) + 18 Tyr-tRNA(Tyr) + 22 Val-tRNA(Val) → 1246 H+ + 1246 phosphate + 623 ADP + 623 GDP + 15 tRNA(Ala) + 9 tRNA(Arg) + 17 tRNA(Asn) + 7 tRNA(Asp) + 3 tRNA(Cys) + 11 tRNA(Gln) + 7 tRNA(Glu) + 25 tRNA(Gly) + 2 tRNA(His) + 25 tRNA(Ile) + 34 tRNA(Leu) + 20 tRNA(Lys) + 8 tRNA(Met) + 28 tRNA(Phe) + 7 tRNA(Pro) + 29 tRNA(Ser) + 19 tRNA(Thr) + 5 tRNA(Trp) + 18 tRNA(Tyr) + 22 tRNA(Val) + YGR284C_peptide  (cytoplasm)

20018. r_YGR285C_peptide_translation
   1738 H2O + 869 ATP + 869 GTP + 56 Ala-tRNA(Ala) + 26 Arg-tRNA(Arg) + 14 Asn-tRNA(Asn) + 38 Asp-tRNA(Asp) + Cys-tRNA(Cys) + 10 Gln-tRNA(Gln) + 42 Glu-tRNA(Glu) + 13 Gly-tRNA(Gly) + 7 His-tRNA(His) + 14 Ile-tRNA(Ile) + 25 Leu-tRNA(Leu) + 56 Lys-tRNA(Lys) + 4 Met-tRNA(Met) + 22 Phe-tRNA(Phe) + 15 Pro-tRNA(Pro) + 30 Ser-tRNA(Ser) + 22 Thr-tRNA(Thr) + 6 Trp-tRNA(Trp) + 9 Tyr-tRNA(Tyr) + 24 Val-tRNA(Val) → 1738 H+ + 1738 phosphate + 869 ADP + 869 GDP + 56 tRNA(Ala) + 26 tRNA(Arg) + 14 tRNA(Asn) + 38 tRNA(Asp) + tRNA(Cys) + 10 tRNA(Gln) + 42 tRNA(Glu) + 13 tRNA(Gly) + 7 tRNA(His) + 14 tRNA(Ile) + 25 tRNA(Leu) + 56 tRNA(Lys) + 4 tRNA(Met) + 22 tRNA(Phe) + 15 tRNA(Pro) + 30 tRNA(Ser) + 22 tRNA(Thr) + 6 tRNA(Trp) + 9 tRNA(Tyr) + 24 tRNA(Val) + YGR285C_peptide  (cytoplasm)

20019. r_YHR064C_peptide_translation
   2158 H2O + 1079 ATP + 1079 GTP + 57 Ala-tRNA(Ala) + 16 Arg-tRNA(Arg) + 33 Asn-tRNA(Asn) + 34 Asp-tRNA(Asp) + 2 Cys-tRNA(Cys) + 15 Gln-tRNA(Gln) + 44 Glu-tRNA(Glu) + 36 Gly-tRNA(Gly) + 9 His-tRNA(His) + 37 Ile-tRNA(Ile) + 51 Leu-tRNA(Leu) + 39 Lys-tRNA(Lys) + 4 Met-tRNA(Met) + 22 Phe-tRNA(Phe) + 24 Pro-tRNA(Pro) + 36 Ser-tRNA(Ser) + 27 Thr-tRNA(Thr) + Trp-tRNA(Trp) + 12 Tyr-tRNA(Tyr) + 40 Val-tRNA(Val) → 2158 H+ + 2158 phosphate + 1079 ADP + 1079 GDP + 57 tRNA(Ala) + 16 tRNA(Arg) + 33 tRNA(Asn) + 34 tRNA(Asp) + 2 tRNA(Cys) + 15 tRNA(Gln) + 44 tRNA(Glu) + 36 tRNA(Gly) + 9 tRNA(His) + 37 tRNA(Ile) + 51 tRNA(Leu) + 39 tRNA(Lys) + 4 tRNA(Met) + 22 tRNA(Phe) + 24 tRNA(Pro) + 36 tRNA(Ser) + 27 tRNA(Thr) + tRNA(Trp) + 12 tRNA(Tyr) + 40 tRNA(Val) + YHR064C_peptide  (cytoplasm)

20020. r_YHR108W_peptide_translation
   2346 H2O + 1173 ATP + 1173 GTP + 50 Ala-tRNA(Ala) + 19 Arg-tRNA(Arg) + 49 Asn-tRNA(Asn) + 28 Asp-tRNA(Asp) + 3 Cys-tRNA(Cys) + 32 Gln-tRNA(Gln) + 37 Glu-tRNA(Glu) + 25 Gly-tRNA(Gly) + 11 His-tRNA(His) + 34 Ile-tRNA(Ile) + 70 Leu-tRNA(Leu) + 40 Lys-tRNA(Lys) + 11 Met-tRNA(Met) + 19 Phe-tRNA(Phe) + 34 Pro-tRNA(Pro) + 57 Ser-tRNA(Ser) + 30 Thr-tRNA(Thr) + 3 Trp-tRNA(Trp) + 10 Tyr-tRNA(Tyr) + 24 Val-tRNA(Val) → 2346 H+ + 2346 phosphate + 1173 ADP + 1173 GDP + 50 tRNA(Ala) + 19 tRNA(Arg) + 49 tRNA(Asn) + 28 tRNA(Asp) + 3 tRNA(Cys) + 32 tRNA(Gln) + 37 tRNA(Glu) + 25 tRNA(Gly) + 11 tRNA(His) + 34 tRNA(Ile) + 70 tRNA(Leu) + 40 tRNA(Lys) + 11 tRNA(Met) + 19 tRNA(Phe) + 34 tRNA(Pro) + 57 tRNA(Ser) + 30 tRNA(Thr) + 3 tRNA(Trp) + 10 tRNA(Tyr) + 24 tRNA(Val) + YHR108W_peptide  (cytoplasm)

20021. r_YHR188C_peptide_translation
   2446 H2O + 1223 ATP + 1223 GTP + 35 Ala-tRNA(Ala) + 25 Arg-tRNA(Arg) + 26 Asn-tRNA(Asn) + 41 Asp-tRNA(Asp) + 8 Cys-tRNA(Cys) + 21 Gln-tRNA(Gln) + 31 Glu-tRNA(Glu) + 29 Gly-tRNA(Gly) + 13 His-tRNA(His) + 33 Ile-tRNA(Ile) + 77 Leu-tRNA(Leu) + 27 Lys-tRNA(Lys) + 18 Met-tRNA(Met) + 35 Phe-tRNA(Phe) + 37 Pro-tRNA(Pro) + 55 Ser-tRNA(Ser) + 47 Thr-tRNA(Thr) + 8 Trp-tRNA(Trp) + 21 Tyr-tRNA(Tyr) + 24 Val-tRNA(Val) → 2446 H+ + 2446 phosphate + 1223 ADP + 1223 GDP + 35 tRNA(Ala) + 25 tRNA(Arg) + 26 tRNA(Asn) + 41 tRNA(Asp) + 8 tRNA(Cys) + 21 tRNA(Gln) + 31 tRNA(Glu) + 29 tRNA(Gly) + 13 tRNA(His) + 33 tRNA(Ile) + 77 tRNA(Leu) + 27 tRNA(Lys) + 18 tRNA(Met) + 35 tRNA(Phe) + 37 tRNA(Pro) + 55 tRNA(Ser) + 47 tRNA(Thr) + 8 tRNA(Trp) + 21 tRNA(Tyr) + 24 tRNA(Val) + YHR188C_peptide  (cytoplasm)

20022. r_YHR204W_peptide_translation
   3190 H2O + 1595 ATP + 1595 GTP + 44 Ala-tRNA(Ala) + 32 Arg-tRNA(Arg) + 39 Asn-tRNA(Asn) + 54 Asp-tRNA(Asp) + 11 Cys-tRNA(Cys) + 20 Gln-tRNA(Gln) + 54 Glu-tRNA(Glu) + 39 Gly-tRNA(Gly) + 20 His-tRNA(His) + 50 Ile-tRNA(Ile) + 90 Leu-tRNA(Leu) + 39 Lys-tRNA(Lys) + 19 Met-tRNA(Met) + 54 Phe-tRNA(Phe) + 47 Pro-tRNA(Pro) + 53 Ser-tRNA(Ser) + 50 Thr-tRNA(Thr) + 12 Trp-tRNA(Trp) + 35 Tyr-tRNA(Tyr) + 35 Val-tRNA(Val) → 3190 H+ + 3190 phosphate + 1595 ADP + 1595 GDP + 44 tRNA(Ala) + 32 tRNA(Arg) + 39 tRNA(Asn) + 54 tRNA(Asp) + 11 tRNA(Cys) + 20 tRNA(Gln) + 54 tRNA(Glu) + 39 tRNA(Gly) + 20 tRNA(His) + 50 tRNA(Ile) + 90 tRNA(Leu) + 39 tRNA(Lys) + 19 tRNA(Met) + 54 tRNA(Phe) + 47 tRNA(Pro) + 53 tRNA(Ser) + 50 tRNA(Thr) + 12 tRNA(Trp) + 35 tRNA(Tyr) + 35 tRNA(Val) + YHR204W_peptide  (cytoplasm)

20023. r_YIL004C_peptide_translation
   574 H2O + 287 ATP + 287 GTP + 8 Ala-tRNA(Ala) + 8 Arg-tRNA(Arg) + 6 Asn-tRNA(Asn) + 9 Asp-tRNA(Asp) + 8 Gln-tRNA(Gln) + 5 Glu-tRNA(Glu) + 14 Gly-tRNA(Gly) + His-tRNA(His) + 8 Ile-tRNA(Ile) + 13 Leu-tRNA(Leu) + 7 Lys-tRNA(Lys) + 9 Met-tRNA(Met) + 8 Phe-tRNA(Phe) + Pro-tRNA(Pro) + 18 Ser-tRNA(Ser) + 10 Thr-tRNA(Thr) + 3 Trp-tRNA(Trp) + 2 Tyr-tRNA(Tyr) + 5 Val-tRNA(Val) → 574 H+ + 574 phosphate + 287 ADP + 287 GDP + 8 tRNA(Ala) + 8 tRNA(Arg) + 6 tRNA(Asn) + 9 tRNA(Asp) + 8 tRNA(Gln) + 5 tRNA(Glu) + 14 tRNA(Gly) + tRNA(His) + 8 tRNA(Ile) + 13 tRNA(Leu) + 7 tRNA(Lys) + 9 tRNA(Met) + 8 tRNA(Phe) + tRNA(Pro) + 18 tRNA(Ser) + 10 tRNA(Thr) + 3 tRNA(Trp) + 2 tRNA(Tyr) + 5 tRNA(Val) + YIL004C_peptide  (cytoplasm)

20024. r_YIL016W_peptide_translation
   642 H2O + 321 ATP + 321 GTP + 6 Ala-tRNA(Ala) + 10 Arg-tRNA(Arg) + 10 Asn-tRNA(Asn) + 9 Asp-tRNA(Asp) + Cys-tRNA(Cys) + 3 Gln-tRNA(Gln) + 14 Glu-tRNA(Glu) + 6 Gly-tRNA(Gly) + 2 His-tRNA(His) + 10 Ile-tRNA(Ile) + 20 Leu-tRNA(Leu) + 22 Lys-tRNA(Lys) + 5 Met-tRNA(Met) + 3 Phe-tRNA(Phe) + 4 Pro-tRNA(Pro) + 15 Ser-tRNA(Ser) + 5 Thr-tRNA(Thr) + Trp-tRNA(Trp) + 4 Tyr-tRNA(Tyr) + 10 Val-tRNA(Val) → 642 H+ + 642 phosphate + 321 ADP + 321 GDP + 6 tRNA(Ala) + 10 tRNA(Arg) + 10 tRNA(Asn) + 9 tRNA(Asp) + tRNA(Cys) + 3 tRNA(Gln) + 14 tRNA(Glu) + 6 tRNA(Gly) + 2 tRNA(His) + 10 tRNA(Ile) + 20 tRNA(Leu) + 22 tRNA(Lys) + 5 tRNA(Met) + 3 tRNA(Phe) + 4 tRNA(Pro) + 15 tRNA(Ser) + 5 tRNA(Thr) + tRNA(Trp) + 4 tRNA(Tyr) + 10 tRNA(Val) + YIL016W_peptide  (cytoplasm)

20025. r_YIL030C_peptide_translation
   5282 H2O + 2641 ATP + 2641 GTP + 75 Ala-tRNA(Ala) + 61 Arg-tRNA(Arg) + 75 Asn-tRNA(Asn) + 74 Asp-tRNA(Asp) + 18 Cys-tRNA(Cys) + 41 Gln-tRNA(Gln) + 71 Glu-tRNA(Glu) + 60 Gly-tRNA(Gly) + 29 His-tRNA(His) + 109 Ile-tRNA(Ile) + 140 Leu-tRNA(Leu) + 64 Lys-tRNA(Lys) + 39 Met-tRNA(Met) + 88 Phe-tRNA(Phe) + 64 Pro-tRNA(Pro) + 91 Ser-tRNA(Ser) + 59 Thr-tRNA(Thr) + 18 Trp-tRNA(Trp) + 59 Tyr-tRNA(Tyr) + 85 Val-tRNA(Val) → 5282 H+ + 5282 phosphate + 2641 ADP + 2641 GDP + 75 tRNA(Ala) + 61 tRNA(Arg) + 75 tRNA(Asn) + 74 tRNA(Asp) + 18 tRNA(Cys) + 41 tRNA(Gln) + 71 tRNA(Glu) + 60 tRNA(Gly) + 29 tRNA(His) + 109 tRNA(Ile) + 140 tRNA(Leu) + 64 tRNA(Lys) + 39 tRNA(Met) + 88 tRNA(Phe) + 64 tRNA(Pro) + 91 tRNA(Ser) + 59 tRNA(Thr) + 18 tRNA(Trp) + 59 tRNA(Tyr) + 85 tRNA(Val) + YIL030C_peptide  (cytoplasm)

20026. r_YIL039W_peptide_translation
   1898 H2O + 949 ATP + 949 GTP + 18 Ala-tRNA(Ala) + 15 Arg-tRNA(Arg) + 34 Asn-tRNA(Asn) + 29 Asp-tRNA(Asp) + 6 Cys-tRNA(Cys) + 18 Gln-tRNA(Gln) + 30 Glu-tRNA(Glu) + 29 Gly-tRNA(Gly) + 18 His-tRNA(His) + 28 Ile-tRNA(Ile) + 36 Leu-tRNA(Leu) + 26 Lys-tRNA(Lys) + 10 Met-tRNA(Met) + 29 Phe-tRNA(Phe) + 19 Pro-tRNA(Pro) + 31 Ser-tRNA(Ser) + 32 Thr-tRNA(Thr) + 16 Trp-tRNA(Trp) + 22 Tyr-tRNA(Tyr) + 28 Val-tRNA(Val) → 1898 H+ + 1898 phosphate + 949 ADP + 949 GDP + 18 tRNA(Ala) + 15 tRNA(Arg) + 34 tRNA(Asn) + 29 tRNA(Asp) + 6 tRNA(Cys) + 18 tRNA(Gln) + 30 tRNA(Glu) + 29 tRNA(Gly) + 18 tRNA(His) + 28 tRNA(Ile) + 36 tRNA(Leu) + 26 tRNA(Lys) + 10 tRNA(Met) + 29 tRNA(Phe) + 19 tRNA(Pro) + 31 tRNA(Ser) + 32 tRNA(Thr) + 16 tRNA(Trp) + 22 tRNA(Tyr) + 28 tRNA(Val) + YIL039W_peptide  (cytoplasm)

20027. r_YIL068C_peptide_translation
   3226 H2O + 1613 ATP + 1613 GTP + 35 Ala-tRNA(Ala) + 32 Arg-tRNA(Arg) + 39 Asn-tRNA(Asn) + 56 Asp-tRNA(Asp) + 9 Cys-tRNA(Cys) + 36 Gln-tRNA(Gln) + 76 Glu-tRNA(Glu) + 30 Gly-tRNA(Gly) + 12 His-tRNA(His) + 68 Ile-tRNA(Ile) + 83 Leu-tRNA(Leu) + 68 Lys-tRNA(Lys) + 22 Met-tRNA(Met) + 42 Phe-tRNA(Phe) + 18 Pro-tRNA(Pro) + 52 Ser-tRNA(Ser) + 42 Thr-tRNA(Thr) + 7 Trp-tRNA(Trp) + 30 Tyr-tRNA(Tyr) + 49 Val-tRNA(Val) → 3226 H+ + 3226 phosphate + 1613 ADP + 1613 GDP + 35 tRNA(Ala) + 32 tRNA(Arg) + 39 tRNA(Asn) + 56 tRNA(Asp) + 9 tRNA(Cys) + 36 tRNA(Gln) + 76 tRNA(Glu) + 30 tRNA(Gly) + 12 tRNA(His) + 68 tRNA(Ile) + 83 tRNA(Leu) + 68 tRNA(Lys) + 22 tRNA(Met) + 42 tRNA(Phe) + 18 tRNA(Pro) + 52 tRNA(Ser) + 42 tRNA(Thr) + 7 tRNA(Trp) + 30 tRNA(Tyr) + 49 tRNA(Val) + YIL068C_peptide  (cytoplasm)

20028. r_YIL076W_peptide_translation
   1190 H2O + 595 ATP + 595 GTP + 20 Ala-tRNA(Ala) + 2 Arg-tRNA(Arg) + 23 Asn-tRNA(Asn) + 20 Asp-tRNA(Asp) + 2 Cys-tRNA(Cys) + 19 Gln-tRNA(Gln) + 26 Glu-tRNA(Glu) + 10 Gly-tRNA(Gly) + 5 His-tRNA(His) + 15 Ile-tRNA(Ile) + 45 Leu-tRNA(Leu) + 20 Lys-tRNA(Lys) + 4 Met-tRNA(Met) + 12 Phe-tRNA(Phe) + 4 Pro-tRNA(Pro) + 14 Ser-tRNA(Ser) + 25 Thr-tRNA(Thr) + Trp-tRNA(Trp) + 17 Tyr-tRNA(Tyr) + 13 Val-tRNA(Val) → 1190 H+ + 1190 phosphate + 595 ADP + 595 GDP + 20 tRNA(Ala) + 2 tRNA(Arg) + 23 tRNA(Asn) + 20 tRNA(Asp) + 2 tRNA(Cys) + 19 tRNA(Gln) + 26 tRNA(Glu) + 10 tRNA(Gly) + 5 tRNA(His) + 15 tRNA(Ile) + 45 tRNA(Leu) + 20 tRNA(Lys) + 4 tRNA(Met) + 12 tRNA(Phe) + 4 tRNA(Pro) + 14 tRNA(Ser) + 25 tRNA(Thr) + tRNA(Trp) + 17 tRNA(Tyr) + 13 tRNA(Val) + YIL076W_peptide  (cytoplasm)

20029. r_YIL109C_peptide_translation
   3710 H2O + 1855 ATP + 1855 GTP + 66 Ala-tRNA(Ala) + 46 Arg-tRNA(Arg) + 56 Asn-tRNA(Asn) + 52 Asp-tRNA(Asp) + 14 Cys-tRNA(Cys) + 58 Gln-tRNA(Gln) + 41 Glu-tRNA(Glu) + 41 Gly-tRNA(Gly) + 18 His-tRNA(His) + 57 Ile-tRNA(Ile) + 93 Leu-tRNA(Leu) + 34 Lys-tRNA(Lys) + 38 Met-tRNA(Met) + 35 Phe-tRNA(Phe) + 69 Pro-tRNA(Pro) + 74 Ser-tRNA(Ser) + 44 Thr-tRNA(Thr) + 3 Trp-tRNA(Trp) + 34 Tyr-tRNA(Tyr) + 54 Val-tRNA(Val) → 3710 H+ + 3710 phosphate + 1855 ADP + 1855 GDP + 66 tRNA(Ala) + 46 tRNA(Arg) + 56 tRNA(Asn) + 52 tRNA(Asp) + 14 tRNA(Cys) + 58 tRNA(Gln) + 41 tRNA(Glu) + 41 tRNA(Gly) + 18 tRNA(His) + 57 tRNA(Ile) + 93 tRNA(Leu) + 34 tRNA(Lys) + 38 tRNA(Met) + 35 tRNA(Phe) + 69 tRNA(Pro) + 74 tRNA(Ser) + 44 tRNA(Thr) + 3 tRNA(Trp) + 34 tRNA(Tyr) + 54 tRNA(Val) + YIL109C_peptide  (cytoplasm)

20030. r_YIR022W_peptide_translation
   674 H2O + 337 ATP + 337 GTP + 12 Ala-tRNA(Ala) + 5 Arg-tRNA(Arg) + 14 Asn-tRNA(Asn) + 5 Asp-tRNA(Asp) + Cys-tRNA(Cys) + 8 Gln-tRNA(Gln) + 7 Glu-tRNA(Glu) + 14 Gly-tRNA(Gly) + 3 His-tRNA(His) + 11 Ile-tRNA(Ile) + 21 Leu-tRNA(Leu) + 11 Lys-tRNA(Lys) + 5 Met-tRNA(Met) + 10 Phe-tRNA(Phe) + 4 Pro-tRNA(Pro) + 9 Ser-tRNA(Ser) + 5 Thr-tRNA(Thr) + 3 Trp-tRNA(Trp) + 7 Tyr-tRNA(Tyr) + 13 Val-tRNA(Val) → 674 H+ + 674 phosphate + 337 ADP + 337 GDP + 12 tRNA(Ala) + 5 tRNA(Arg) + 14 tRNA(Asn) + 5 tRNA(Asp) + tRNA(Cys) + 8 tRNA(Gln) + 7 tRNA(Glu) + 14 tRNA(Gly) + 3 tRNA(His) + 11 tRNA(Ile) + 21 tRNA(Leu) + 11 tRNA(Lys) + 5 tRNA(Met) + 10 tRNA(Phe) + 4 tRNA(Pro) + 9 tRNA(Ser) + 5 tRNA(Thr) + 3 tRNA(Trp) + 7 tRNA(Tyr) + 13 tRNA(Val) + YIR022W_peptide  (cytoplasm)

20031. r_YJL002C_peptide_translation
   1910 H2O + 955 ATP + 955 GTP + 27 Ala-tRNA(Ala) + 13 Arg-tRNA(Arg) + 31 Asn-tRNA(Asn) + 20 Asp-tRNA(Asp) + 2 Cys-tRNA(Cys) + 15 Gln-tRNA(Gln) + 33 Glu-tRNA(Glu) + 23 Gly-tRNA(Gly) + 11 His-tRNA(His) + 31 Ile-tRNA(Ile) + 39 Leu-tRNA(Leu) + 21 Lys-tRNA(Lys) + 8 Met-tRNA(Met) + 38 Phe-tRNA(Phe) + 25 Pro-tRNA(Pro) + 47 Ser-tRNA(Ser) + 32 Thr-tRNA(Thr) + 9 Trp-tRNA(Trp) + 21 Tyr-tRNA(Tyr) + 31 Val-tRNA(Val) → 1910 H+ + 1910 phosphate + 955 ADP + 955 GDP + 27 tRNA(Ala) + 13 tRNA(Arg) + 31 tRNA(Asn) + 20 tRNA(Asp) + 2 tRNA(Cys) + 15 tRNA(Gln) + 33 tRNA(Glu) + 23 tRNA(Gly) + 11 tRNA(His) + 31 tRNA(Ile) + 39 tRNA(Leu) + 21 tRNA(Lys) + 8 tRNA(Met) + 38 tRNA(Phe) + 25 tRNA(Pro) + 47 tRNA(Ser) + 32 tRNA(Thr) + 9 tRNA(Trp) + 21 tRNA(Tyr) + 31 tRNA(Val) + YJL002C_peptide  (cytoplasm)

20032. r_YJL024C_peptide_translation
   782 H2O + 391 ATP + 391 GTP + 11 Ala-tRNA(Ala) + 5 Arg-tRNA(Arg) + 14 Asn-tRNA(Asn) + 11 Asp-tRNA(Asp) + 2 Cys-tRNA(Cys) + 14 Gln-tRNA(Gln) + 16 Glu-tRNA(Glu) + 8 Gly-tRNA(Gly) + His-tRNA(His) + 14 Ile-tRNA(Ile) + 23 Leu-tRNA(Leu) + 8 Lys-tRNA(Lys) + 3 Met-tRNA(Met) + 12 Phe-tRNA(Phe) + 5 Pro-tRNA(Pro) + 14 Ser-tRNA(Ser) + 12 Thr-tRNA(Thr) + 2 Trp-tRNA(Trp) + 5 Tyr-tRNA(Tyr) + 15 Val-tRNA(Val) → 782 H+ + 782 phosphate + 391 ADP + 391 GDP + 11 tRNA(Ala) + 5 tRNA(Arg) + 14 tRNA(Asn) + 11 tRNA(Asp) + 2 tRNA(Cys) + 14 tRNA(Gln) + 16 tRNA(Glu) + 8 tRNA(Gly) + tRNA(His) + 14 tRNA(Ile) + 23 tRNA(Leu) + 8 tRNA(Lys) + 3 tRNA(Met) + 12 tRNA(Phe) + 5 tRNA(Pro) + 14 tRNA(Ser) + 12 tRNA(Thr) + 2 tRNA(Trp) + 5 tRNA(Tyr) + 15 tRNA(Val) + YJL024C_peptide  (cytoplasm)